# Metabolic pathways - Miscanthus floridulus (part 5 of 14)
KEGG pathway mflo01100
Organism: Miscanthus floridulus (Eukaryotes > Plants > Monocots > Grass family)
Genes are placed on KEGG's reference pathway by orthology. The organism may not use every step.

Sphingosine biosynthesis (module M00099, complete in this genome)
(3) Sphinganine <=> Dihydroceramide. Acyl-CoA + Sphinganine <=> CoA + Dihydroceramide (R06517, EC 2.3.1.291, 2.3.1.297). Catalysed by very-long-chain ceramide synthase: 136462346, 136463660, 136477544, 136478019, 136546120, 136551696; ceramide synthase: 136502070, 136535955, 136540207.
(4) Dihydroceramide <=> N-Acylsphingosine. Dihydroceramide + 2 Ferrocytochrome b5 + Oxygen + 2 H+ <=> N-Acylsphingosine + 2 Ferricytochrome b5 + 2 H2O (R06519, EC 1.14.19.17). Catalysed by sphingolipid 4-desaturase/C4-monooxygenase: 136494161, 136494176, 136494608.
(5) N-Acylsphingosine <=> Sphingosine. N-Acylsphingosine + H2O <=> Fatty acid + Sphingosine (R01494, EC 3.5.1.23). Catalysed by neutral ceramidase: 136450141, 136450177, 136450178, 136452498.

N-glycan precursor trimming (module M00073, complete in this genome)
(1) (Glc)3 (GlcNAc)2 (Man)9 (Asn)1 <=> (Glc)2 (GlcNAc)2 (Man)9 (Asn)1. H2O + G00009 <=> beta-D-Glucose + G00171 (R05979, EC 3.2.1.106). Catalysed by mannosyl-oligosaccharide glucosidase: 136451029, 136457026.
(2) (Glc)2 (GlcNAc)2 (Man)9 (Asn)1 <=> (Glc)1 (GlcNAc)2 (Man)9 (Asn)1. H2O + G00171 <=> D-Glucose + G00010 (R05980, EC 3.2.1.207). Catalysed by mannosyl-oligosaccharide alpha-1,3-glucosidase: 136549926.
(3) (Glc)1 (GlcNAc)2 (Man)9 (Asn)1 <=> (GlcNAc)2 (Man)9 (Asn)1. H2O + G00010 <=> D-Glucose + G00011 (R05981, EC 3.2.1.207). Catalysed by mannosyl-oligosaccharide alpha-1,3-glucosidase: 136549926.
(4) (GlcNAc)2 (Man)9 (Asn)1 <=> (GlcNAc)2 (Man)8 (Asn)1. H2O + G00011 <=> D-Mannose + G10694 (R06722, EC 3.2.1.209). Catalysed by endoplasmic reticulum Man9GlcNAc2 1,2-alpha-mannosidase: 136512001, 136517710.
(5) (GlcNAc)2 (Man)8 (Asn)1 <=> (GlcNAc)2 (Man)5 (Asn)1. G10694 + 3 H2O <=> G00012 + 3 D-Mannose (R12479, EC 3.2.1.113). Catalysed by mannosyl-oligosaccharide alpha-1,2-mannosidase: 136471924, 136496346.

Glycogen biosynthesis, glucose-1P => glycogen/starch (module M00854, complete in this genome)
(1) D-Glucose 1-phosphate <=> UDP-glucose. UTP + D-Glucose 1-phosphate <=> Diphosphate + UDP-glucose (R00289, EC 2.7.7.64, 2.7.7.9). Catalysed by UTP--glucose-1-phosphate uridylyltransferase: 136475476, 136534590, 136542239, 136550109, 136550110; UDP-sugar pyrophosphorylase: 136520317, 136527325, 136527568; UTP---glucose-1-phosphate uridylyltransferase: 136511913, 136513882, 136514991.
(2) UDP-glucose <=> Amylose. UDP-glucose + Amylose <=> UDP + Amylose (R00292, EC 2.4.1.242). Catalysed by granule-bound starch synthase: 136455921, 136520046, 136520883, 136526852, 136531521, 136541641, 136541679.
(3) From the substrate of step 1: D-Glucose 1-phosphate <=> ADP-glucose. ATP + D-Glucose 1-phosphate <=> Diphosphate + ADP-glucose (R00948, EC 2.7.7.27). Catalysed by glucose-1-phosphate adenylyltransferase: 136450197, 136454726, 136455447, 136477280, 136500380, 136512181, 136512272, 136541551, 136541608, 136551577.
(4) ADP-glucose <=> Amylose. ADP-glucose + Amylose <=> ADP + Amylose (R02421, EC 2.4.1.21, 2.4.1.242). Catalysed by starch synthase: 136464441, 136478093, 136491480, 136497534, 136500704, 136514176, 136516681, 136519605, 136519812, 136520107, 136523506, 136523507, 136523508, 136525754, 136528128, 136529120, 136536901; granule-bound starch synthase: 136455921, 136520046, 136520883, 136526852, 136531521, 136541641, 136541679.
(5) Amylose <=> Starch (R02110, EC 2.4.1.18). Catalysed by 1,4-alpha-glucan branching enzyme: 136452453, 136477407, 136497732, 136497763, 136519707, 136528343.

Molybdenum cofactor biosynthesis, GTP => molybdenum cofactor (module M00880, complete in this genome)
(1) GTP <=> (8S)-3',8-Cyclo-7,8-dihydroguanosine 5'-triphosphate. GTP + S-Adenosyl-L-methionine + Reduced acceptor <=> (8S)-3',8-Cyclo-7,8-dihydroguanosine 5'-triphosphate + 5'-Deoxyadenosine + L-Methionine + Acceptor (R09394, EC 4.1.99.22). Catalysed by GTP 3',8-cyclase: 136467167, 136467184, 136474125.
(2) (8S)-3',8-Cyclo-7,8-dihydroguanosine 5'-triphosphate <=> Precursor Z. (8S)-3',8-Cyclo-7,8-dihydroguanosine 5'-triphosphate + H2O <=> Precursor Z + Diphosphate (R11372, EC 4.6.1.17). Catalysed by cyclic pyranopterin monophosphate synthase: 136497855, 136533549.
(3) Precursor Z <=> Molybdopterin. Precursor Z + 2 Thiocarboxy-[sulfur-carrier protein] <=> Molybdopterin + 2 Sulfur-carrier protein (R09395, EC 2.8.1.12). Catalysed by molybdopterin synthase catalytic subunit: 136455580, 136462377, 136462698, 136475647.
(4) Molybdopterin <=> Adenylated molybdopterin. ATP + Molybdopterin <=> Diphosphate + Adenylated molybdopterin (R09726, EC 2.7.7.75). Catalysed by gephyrin: 136492644, 136496516, 136532278.
(5) Adenylated molybdopterin <=> Molybdoenzyme molybdenum cofactor. Adenylated molybdopterin + Molybdate <=> Molybdoenzyme molybdenum cofactor + AMP + H2O (R09735, EC 2.10.1.1). Catalysed by gephyrin: 136492644, 136496516, 136532278.

Adenine ribonucleotide biosynthesis, IMP => ADP,ATP (module M00049, complete in this genome)
(1) IMP <=> N6-(1,2-Dicarboxyethyl)-AMP. GTP + IMP + L-Aspartate <=> GDP + Orthophosphate + N6-(1,2-Dicarboxyethyl)-AMP (R01135, EC 6.3.4.4). Catalysed by adenylosuccinate synthase: 136472291, 136474200, 136505984, 136506211, 136538400, 136540565, 136540568.
(2) N6-(1,2-Dicarboxyethyl)-AMP <=> AMP. N6-(1,2-Dicarboxyethyl)-AMP <=> Fumarate + AMP (R01083, EC 4.3.2.2). Catalysed by adenylosuccinate lyase: 136474772, 136474831, 136540056, 136546050.
(3) AMP <=> ADP. ATP + AMP <=> 2 ADP (R00127, EC 2.7.4.3). Catalysed by adenylate kinase: 136449861, 136454901, 136458578, 136472485, 136472486, 136472527, 136476583, 136476677, 136492739, 136494030, 136496843, 136498946, 136500919, 136504407, 136504572, 136508330, 136530836, 136535753, 136540707; adenylate kinase: 136545717, 136551352.
(4) ADP <=> ATP. ATP + NDP <=> ADP + Nucleoside triphosphate (R00331, EC 2.7.4.6). Catalysed by nucleoside-diphosphate kinase: 136504557, 136504847, 136505514, 136505538, 136505566, 136508023, 136508160, 136512185, 136533756, 136533761, 136540261.

C1-unit interconversion, prokaryotes (module M00140, complete in this genome)
(1) Tetrahydrofolate <=> 5,10-Methylenetetrahydrofolate. 5,10-Methylenetetrahydrofolate + Glycine + H2O <=> Tetrahydrofolate + L-Serine (R00945, EC 2.1.2.1). Catalysed by glycine hydroxymethyltransferase: 136450860, 136456922, 136456930, 136457700, 136483766, 136486814, 136505893, 136508274, 136518871.
(2) 5,10-Methylenetetrahydrofolate <=> 5,10-Methenyltetrahydrofolate. 5,10-Methylenetetrahydrofolate + NADP+ <=> 5,10-Methenyltetrahydrofolate + NADPH (R01220, EC 1.5.1.5). Catalysed by methylenetetrahydrofolate dehydrogenase (NADP+) / methenyltetrahydrofolate cyclohydrolase: 136466528, 136475558, 136510203, 136512360, 136516999.
(3) 5,10-Methenyltetrahydrofolate <=> 10-Formyltetrahydrofolate. 5,10-Methenyltetrahydrofolate + H2O <=> 10-Formyltetrahydrofolate + H+ (R01655, EC 3.5.4.9). Catalysed by methylenetetrahydrofolate dehydrogenase (NADP+) / methenyltetrahydrofolate cyclohydrolase: 136466528, 136475558, 136510203, 136512360, 136516999.
(4) 10-Formyltetrahydrofolate <=> Tetrahydrofolate. Tetrahydrofolate + Formate + ATP <=> ADP + Orthophosphate + 10-Formyltetrahydrofolate (R00943, EC 6.3.4.3). Catalysed by formate--tetrahydrofolate ligase: 136541996, 136551885.

Abscisic acid biosynthesis, plants, 9'-cis-neoxanthin/9-cis-violaxanthin => abscisic acid (module M00372, complete in this genome)
(1) 9'-cis-Neoxanthin <=> Xanthoxin. 9'-cis-Neoxanthin + Oxygen <=> Xanthoxin + C25-Allenic-apo-aldehyde (R06952, EC 1.13.11.51). Catalysed by 9-cis-epoxycarotenoid dioxygenase: 136464238, 136464249, 136470907, 136472192, 136477959, 136505129, 136505172, 136508795, 136510304, 136538566, 136545192, 136550910.
(2) New starting compound: 9-cis-Violaxanthin <=> Xanthoxin. 9-cis-Violaxanthin + Oxygen <=> Xanthoxin + C25-Epoxy-apo-aldehyde (R06953, EC 1.13.11.51). Catalysed by 9-cis-epoxycarotenoid dioxygenase: 136464238, 136464249, 136470907, 136472192, 136477959, 136505129, 136505172, 136508795, 136510304, 136538566, 136545192, 136550910.
(3) Xanthoxin <=> Abscisic aldehyde. Xanthoxin + NAD+ <=> Abscisic aldehyde + NADH + H+ (R06954, EC 1.1.1.288). Catalysed by xanthoxin dehydrogenase: 136534305.
(4) Abscisic aldehyde <=> Abscisate. Abscisic aldehyde + H2O + Oxygen <=> Abscisate + Hydrogen peroxide (R06957, EC 1.2.3.14). Catalysed by abscisic-aldehyde oxidase: 136541268, 136541471, 136549414, 136549586.

C4-dicarboxylic acid cycle, NADP - malic enzyme type (module M00172, complete in this genome)
(1) Phosphoenolpyruvate <=> Oxaloacetate. Reaction R00345 (136450465, 136450586, 136466901, 136466952, 136476140, 136476197, 136502327, 136519769, 136526705, 136541847, 136549750), as in step 1 of module M00171.
(2) Oxaloacetate <=> (S)-Malate. (S)-Malate + NADP+ <=> Oxaloacetate + NADPH + H+ (R00343, EC 1.1.1.82). Catalysed by malate dehydrogenase (NADP+): 136469665, 136477066, 136498930, 136498931.
(3) (S)-Malate <=> Pyruvate + CO2. (S)-Malate + NADP+ <=> Pyruvate + CO2 + NADPH + H+ (R00216, EC 1.1.1.40). Catalysed by malate dehydrogenase (oxaloacetate-decarboxylating)(NADP+): 136450393, 136450441, 136450563, 136456477, 136456531, 136456538, 136461587, 136461605, 136511740, 136511915, 136512608, 136514890, 136516219, 136516271, 136516797, 136521012.
(4) Pyruvate <=> Phosphoenolpyruvate. Reaction R00206 (136509969, 136518491, 136528696), as in step 8 of module M00171.

Glycine cleavage system (module M00621, complete in this genome)
(1) Glycine + Lipoylprotein <=> [Protein]-S8-aminomethyldihydrolipoyllysine + CO2 (R03425, EC 1.4.4.2). Catalysed by glycine cleavage system P protein (glycine dehydrogenase): 136504441, 136506465.
(2) [Protein]-S8-aminomethyldihydrolipoyllysine + Tetrahydrofolate <=> Dihydrolipoylprotein + 5,10-Methylenetetrahydrofolate + Ammonia (R04125, EC 2.1.2.10). Catalysed by glycine cleavage system T protein (aminomethyltransferase): 136491475, 136497526.
(3) Dihydrolipoylprotein <=> Lipoylprotein. Dihydrolipoylprotein + NAD+ <=> Lipoylprotein + NADH + H+ (R03815, EC 1.8.1.4). Catalysed by dihydrolipoyl dehydrogenase: 136449922, 136449943, 136510535, 136512245, 136512484, 136516700, 136516838.
(4) From the substrate of step 2: Glycine + Tetrahydrofolate <=> Ammonia + 5,10-Methylenetetrahydrofolate. Glycine + Tetrahydrofolate + NAD+ <=> 5,10-Methylenetetrahydrofolate + Ammonia + CO2 + NADH + H+ (R01221, EC 1.4.1.27). Catalysed by glycine cleavage system P protein (glycine dehydrogenase): 136504441, 136506465; dihydrolipoyl dehydrogenase: 136449922, 136449943, 136510535, 136512245, 136512484, 136516700, 136516838; glycine cleavage system T protein (aminomethyltransferase): 136491475, 136497526.

Leucine biosynthesis, 2-oxoisovalerate => 2-oxoisocaproate (module M00432, complete in this genome)
(1) 3-Methyl-2-oxobutanoic acid + Acetyl-CoA <=> alpha-Isopropylmalate. alpha-Isopropylmalate + CoA <=> Acetyl-CoA + 3-Methyl-2-oxobutanoic acid + H2O (R01213, EC 2.3.3.13). Catalysed by 2-isopropylmalate synthase: 136481209, 136481431, 136504751, 136506789, 136532696.
(2) alpha-Isopropylmalate => (2R,3S)-3-Isopropylmalate. alpha-Isopropylmalate <=> 2-Isopropylmaleate + H2O (R03968, EC 4.2.1.33). Catalysed by 3-isopropylmalate/(R)-2-methylmalate dehydratase large subunit: 136462546, 136465113, 136466514, 136466568, 136466572, 136466573, 136468484, 136475575; 3-isopropylmalate/(R)-2-methylmalate dehydratase small subunit: 136463963, 136464108, 136474501. Then: (2R,3S)-3-Isopropylmalate <=> 2-Isopropylmaleate + H2O (R04001, EC 4.2.1.33). Catalysed by 3-isopropylmalate/(R)-2-methylmalate dehydratase large subunit: 136462546, 136465113, 136466514, 136466568, 136466572, 136466573, 136468484, 136475575; 3-isopropylmalate/(R)-2-methylmalate dehydratase small subunit: 136463963, 136464108, 136474501.
(3) (2R,3S)-3-Isopropylmalate <=> 4-Methyl-2-oxopentanoate. (2R,3S)-3-Isopropylmalate + NAD+ <=> (2S)-2-Isopropyl-3-oxosuccinate + NADH + H+ (R04426, EC 1.1.1.85). Catalysed by 3-isopropylmalate dehydrogenase: 136498094. Then: 4-Methyl-2-oxopentanoate + CO2 <=> (2S)-2-Isopropyl-3-oxosuccinate (R01652). Non-enzymatic.

Fatty acid biosynthesis, initiation (module M00082, complete in this genome)
(1) Acetyl-CoA <=> Malonyl-CoA. ATP + Acetyl-CoA + HCO3- <=> ADP + Orthophosphate + Malonyl-CoA (R00742, EC 6.4.1.2). Catalysed by acetyl-CoA carboxylase / biotin carboxylase 1: 136494486, 136495338, 136526691, 136538074.
(2) Malonyl-CoA <=> Malonyl-[acyl-carrier protein]. Malonyl-CoA + Acyl-carrier protein <=> CoA + Malonyl-[acyl-carrier protein] (R01626, EC 2.3.1.39). Catalysed by [acyl-carrier-protein] S-malonyltransferase: 136496411, 136540106, 136540825, 136546524.
(3) From the substrate of step 1: Acetyl-CoA <=> Acetyl-[acyl-carrier protein]. Reaction R01624. No gene is listed for this step.
(4) Acetyl-[acyl-carrier protein] + Malonyl-[acyl-carrier protein] <=> Acetoacetyl-[acp]. Reaction R04355 (136462954, 136466797, 136471338, 136520225, 136527105, 136530431, 136533071, 136542253, 136542299, 136542612, 136547241, 136550380, 136550424), as in step 1 of module M00083.
Alternative to steps 3-4: Acetyl-CoA + Malonyl-[acyl-carrier protein] <=> Acetoacetyl-[acp]. Acetyl-CoA + Malonyl-[acyl-carrier protein] <=> Acetoacetyl-[acp] + CoA + CO2 (R10707, EC 2.3.1.180). Catalysed by 3-oxoacyl-[acyl-carrier-protein] synthase III: 136493825, 136493864, 136497057.

Triacylglycerol biosynthesis (module M00089, complete in this genome)
(1) sn-Glycerol 3-phosphate <=> 1-Acyl-sn-glycerol 3-phosphate. sn-Glycerol 3-phosphate + Acyl-CoA <=> 1-Acyl-sn-glycerol 3-phosphate + CoA (R00851, EC 2.3.1.15). Catalysed by glycerol-3-phosphate O-acyltransferase: 136491788, 136539376; glycerol-3-phosphate O-acyltransferase 3/4: 136546884, 136550231; glycerol-3-phosphate acyltransferase: 136450752, 136451817, 136456870, 136458000, 136462455, 136470813, 136470913, 136476529, 136480798, 136480840, 136481469, 136483120, 136485646, 136485841, 136504166, 136509280, 136512837, 136512912, 136512968, 136513960, 136513992, 136514020, 136514378, 136517067, 136517350, 136534470, 136535147.
(2) 1-Acyl-sn-glycerol 3-phosphate <=> Phosphatidate. Phosphatidate + CoA <=> 1-Acyl-sn-glycerol 3-phosphate + Acyl-CoA (R02241, EC 2.3.1.51). Catalysed by 1-acyl-sn-glycerol-3-phosphate acyltransferase: 136538909, 136538936; lysocardiolipin and lysophospholipid acyltransferase: 136450538, 136450630, 136513853, 136517324; lysophospholipid acyltransferase: 136467439, 136477389; lysophosphatidic acid acyltransferase / lysophosphatidylinositol acyltransferase: 136482707, 136483016; TAG lipase / steryl ester hydrolase / phospholipase A2 / LPA acyltransferase: 136450474, 136450596, 136459058.
(3) Phosphatidate <=> 1,2-Diacyl-sn-glycerol. Phosphatidate + H2O <=> 1,2-Diacyl-sn-glycerol + Orthophosphate (R02239, EC 3.1.3.4). Catalysed by phosphatidate phosphatase LPIN: 136484337, 136487045, 136487389, 136518649.
(4) 1,2-Diacyl-sn-glycerol <=> Triacylglycerol. Triacylglycerol + CoA <=> 1,2-Diacyl-sn-glycerol + Acyl-CoA (R02251, EC 2.3.1.20). Catalysed by diacylglycerol O-acyltransferase 1: 136520730, 136523045, 136527157; diacylglycerol O-acyltransferase 2, plant: 136464266, 136464327, 136528065; diacylglycerol O-acyltransferase 3, plant: 136511977, 136512057, 136516809, 136530759; diacylglycerol/phytol O-acyltransferase: 136456044, 136546578, 136549999.

Lipoic acid biosynthesis, plants and bacteria, octanoyl-ACP => dihydrolipoyl-E2/H (module M00881, complete in this genome)
(1) Octanoyl-[acp] <=> [Lipoyl-carrier protein E2]-N6-octanoyl-L-lysine. Octanoyl-[acp] + Lipoyl-carrier protein E2 <=> [Lipoyl-carrier protein E2]-N6-octanoyl-L-lysine + Acyl-carrier protein (R12427, EC 2.3.1.181). Catalysed by lipoyl(octanoyl) transferase: 136450551, 136452949, 136505192, 136509355.
(2) [Lipoyl-carrier protein E2]-N6-octanoyl-L-lysine <=> Enzyme N6-(dihydrolipoyl)lysine. [Lipoyl-carrier protein E2]-N6-octanoyl-L-lysine + [Fe-S] cluster scaffold protein carrying a [4Fe-4S]2+ cluster + 2 S-Adenosyl-L-methionine + 2 Reduced [2Fe-2S] ferredoxin + 8 H+ <=> Enzyme N6-(dihydrolipoyl)lysine + [Fe-S] cluster scaffold protein + 2 Hydrogen sulfide + 4 Fe2+ + 2 L-Methionine + 2 5'-Deoxyadenosine + 2 Oxidized [2Fe-2S] ferredoxin (R12423, EC 2.8.1.8). Catalysed by lipoyl synthase: 136453070, 136456618, 136493082, 136497358, 136513337, 136515964, 136518441.
(3) From the substrate of step 1: Octanoyl-[acp] <=> [Glycine cleavage system H]-N6-octanoyl-L-lysine. Octanoyl-[acp] + Glycine cleavage system H <=> [Glycine cleavage system H]-N6-octanoyl-L-lysine + Acyl-carrier protein (R12428, EC 2.3.1.181). Catalysed by lipoyl(octanoyl) transferase: 136450551, 136452949, 136505192, 136509355; lipoyl(octanoyl) transferase 2: 136499854, 136531702, 136534514, 136540003.
(4) [Glycine cleavage system H]-N6-octanoyl-L-lysine <=> Dihydrolipoylprotein. [Glycine cleavage system H]-N6-octanoyl-L-lysine + [Fe-S] cluster scaffold protein carrying a [4Fe-4S]2+ cluster + 2 S-Adenosyl-L-methionine + 2 Reduced [2Fe-2S] ferredoxin + 8 H+ <=> Dihydrolipoylprotein + [Fe-S] cluster scaffold protein + 2 Hydrogen sulfide + 4 Fe2+ + 2 L-Methionine + 2 5'-Deoxyadenosine + 2 Oxidized [2Fe-2S] ferredoxin (R12424, EC 2.8.1.8). Catalysed by lipoyl synthase: 136453070, 136456618, 136493082, 136497358, 136513337, 136515964, 136518441.

UDP-GlcNAc biosynthesis, eukaryotes, Fru-6P => UDP-GlcNAc (module M00892, complete in this genome)
(1) D-Fructose 6-phosphate <=> D-Glucosamine 6-phosphate. L-Glutamine + D-Fructose 6-phosphate <=> L-Glutamate + D-Glucosamine 6-phosphate (R00768, EC 2.6.1.16). Catalysed by glutamine---fructose-6-phosphate transaminase (isomerizing): 136533173.
(2) D-Glucosamine 6-phosphate <=> N-Acetyl-D-glucosamine 6-phosphate. Acetyl-CoA + D-Glucosamine 6-phosphate <=> CoA + N-Acetyl-D-glucosamine 6-phosphate (R02058, EC 2.3.1.4). Catalysed by glucosamine-phosphate N-acetyltransferase: 136464276, 136467626, 136474677, 136546489, 136552015.
(3) N-Acetyl-D-glucosamine 6-phosphate <=> N-Acetyl-alpha-D-glucosamine 1-phosphate (R08193, EC 5.4.2.3). Catalysed by phosphoacetylglucosamine mutase: 136451379, 136461562.
(4) N-Acetyl-alpha-D-glucosamine 1-phosphate <=> UDP-N-acetyl-alpha-D-glucosamine. UTP + N-Acetyl-alpha-D-glucosamine 1-phosphate <=> Diphosphate + UDP-N-acetyl-alpha-D-glucosamine (R00416, EC 2.7.7.23). Catalysed by UDP-N-acetylglucosamine/UDP-N-acetylgalactosamine diphosphorylase: 136491422, 136491452, 136496335, 136500451, 136500745.

Phenylalanine biosynthesis, chorismate => arogenate => phenylalanine (module M00910, complete in this genome)
(1) Chorismate <=> Prephenate (R01715, EC 5.4.99.5). Catalysed by chorismate mutase: 136453042, 136453301, 136456603, 136471231, 136471281, 136499924.
(2) Prephenate <=> L-Arogenate. Oxaloacetate + L-Arogenate <=> L-Aspartate + Prephenate (R01731, EC 2.6.1.78). Catalysed by bifunctional aspartate aminotransferase and glutamate/aspartate-prephenate aminotransferase: 136450814, 136512366. Alternatively: L-Arogenate + 2-Oxoglutarate <=> Prephenate + L-Glutamate (R07276, EC 2.6.1.79). Catalysed by bifunctional aspartate aminotransferase and glutamate/aspartate-prephenate aminotransferase: 136450814, 136512366.
(3) L-Arogenate <=> L-Phenylalanine. L-Arogenate <=> L-Phenylalanine + H2O + CO2 (R00691, EC 4.2.1.51, 4.2.1.91). Catalysed by arogenate/prephenate dehydratase: 136487042, 136492998, 136493001, 136493709, 136533222, 136534313, 136535892, 136541735, 136544708, 136552420.

Proline metabolism (module M00972, complete in this genome)
(1) L-Ornithine <=> L-Glutamate 5-semialdehyde. L-Ornithine + 2-Oxoglutarate <=> L-Glutamate 5-semialdehyde + L-Glutamate (R00667, EC 2.6.1.13). Catalysed by ornithine--oxo-acid transaminase: 136476983, 136524563, 136537608.
(2) L-Glutamate 5-semialdehyde <=> (S)-1-Pyrroline-5-carboxylate. L-Glutamate 5-semialdehyde <=> (S)-1-Pyrroline-5-carboxylate + H2O (R03314). Non-enzymatic.
(3) (S)-1-Pyrroline-5-carboxylate <=> L-Proline. L-Proline + NAD+ <=> (S)-1-Pyrroline-5-carboxylate + NADH + H+ (R01248, EC 1.5.1.2). Catalysed by pyrroline-5-carboxylate reductase: 136451099, 136457128. Alternatively: L-Proline + NADP+ <=> (S)-1-Pyrroline-5-carboxylate + NADPH + H+ (R01251, EC 1.5.1.2). Catalysed by pyrroline-5-carboxylate reductase: 136451099, 136457128.
(4) L-Proline <=> (S)-1-Pyrroline-5-carboxylate. L-Proline + Quinone <=> (S)-1-Pyrroline-5-carboxylate + Hydroquinone (R01253, EC 1.5.5.2). Catalysed by proline dehydrogenase: 136535940.

Thiamine salvage pathway, HMP/HET => TMP (module M00899, complete in this genome)
(1) 5-(2-Hydroxyethyl)-4-methylthiazole <=> 4-Methyl-5-(2-phosphooxyethyl)thiazole. ATP + 5-(2-Hydroxyethyl)-4-methylthiazole <=> ADP + 4-Methyl-5-(2-phosphooxyethyl)thiazole (R04448, EC 2.7.1.50). Catalysed by hydroxyethylthiazole kinase: 136452184.
(2) New starting compound: 4-Amino-5-hydroxymethyl-2-methylpyrimidine <=> 4-Amino-2-methyl-5-(phosphooxymethyl)pyrimidine. ATP + 4-Amino-5-hydroxymethyl-2-methylpyrimidine <=> ADP + 4-Amino-2-methyl-5-(phosphooxymethyl)pyrimidine (R03471, EC 2.7.1.49). Catalysed by hydroxymethylpyrimidine kinase / phosphomethylpyrimidine kinase / thiamine-phosphate diphosphorylase: 136507990.
(3) 4-Amino-2-methyl-5-(phosphooxymethyl)pyrimidine <=> 4-Amino-5-hydroxymethyl-2-methylpyrimidine diphosphate. Reaction R04509 (136507990), as in step 4 of module M00897.
(4) 4-Amino-5-hydroxymethyl-2-methylpyrimidine diphosphate + 4-Methyl-5-(2-phosphooxyethyl)thiazole <=> Thiamin monophosphate. 4-Amino-5-hydroxymethyl-2-methylpyrimidine diphosphate + 4-Methyl-5-(2-phosphooxyethyl)thiazole <=> Diphosphate + Thiamin monophosphate (R03223, EC 2.5.1.3). Catalysed by hydroxymethylpyrimidine kinase / phosphomethylpyrimidine kinase / thiamine-phosphate diphosphorylase: 136507990.

Melatonin biosynthesis, plants, tryptophan => serotonin => melatonin (module M00936, complete in this genome)
(1) L-Tryptophan <=> Tryptamine. L-Tryptophan <=> Tryptamine + CO2 (R00685, EC 4.1.1.105, 4.1.1.28). Catalysed by aromatic-L-amino-acid/L-tryptophan decarboxylase: 136454465, 136454468, 136472271, 136472329, 136472331, 136472332, 136472333, 136472335, 136480633, 136480655, 136481126, 136482861, 136483131, 136489473, 136489494, 136501529, 136501733, 136501827, 136502034, 136532582, 136541697.
(2) Tryptamine <=> Serotonin. Tryptamine + [Reduced NADPH---hemoprotein reductase] + Oxygen <=> Serotonin + [Oxidized NADPH---hemoprotein reductase] + H2O (R12659, EC 1.14.14.186). Catalysed by tryptamine 5-hydroxylase: 136504830, 136508370.
(3) Serotonin <=> N-Acetylserotonin. Acetyl-CoA + Serotonin <=> CoA + N-Acetylserotonin (R02911, EC 2.3.1.87). Catalysed by aralkylamine N-acetyltransferase: 136476560, 136501071, 136513438, 136516766.
(4) N-Acetylserotonin <=> Melatonin. S-Adenosyl-L-methionine + N-Acetylserotonin <=> S-Adenosyl-L-homocysteine + Melatonin (R03130, EC 2.1.1.4). Catalysed by caffeic acid 3-O-methyltransferase / acetylserotonin O-methyltransferase / flavone 3'-O-methyltransferase: 136476450, 136476470.

Lutein biosynthesis, plants, lycopene => lutein (module M01040, complete in this genome)
(1) Lycopene <=> delta-Carotene (R06963, EC 5.5.1.18). Catalysed by lycopene epsilon-cyclase: 136450070, 136456162, 136456164.
(2) delta-Carotene <=> alpha-Carotene (R06962, EC 5.5.1.19). Catalysed by lycopene beta-cyclase: 136466763, 136475945.
(3) alpha-Carotene <=> Zeinoxanthin. alpha-Carotene + 2 Reduced ferredoxin + H+ + Oxygen <=> Zeinoxanthin + 2 Oxidized ferredoxin + H2O (R07530, EC 1.14.15.24, 1.14.-.-). Catalysed by beta-carotene 3-hydroxylase: 136493514, 136509058, 136540749; beta-ring hydroxylase: 136464776, 136468028.
(4) Zeinoxanthin <=> Lutein. Zeinoxanthin + [Reduced NADPH---hemoprotein reductase] + Oxygen <=> Lutein + [Oxidized NADPH---hemoprotein reductase] + H2O (R07531, EC 1.14.14.158). Catalysed by carotenoid epsilon hydroxylase: 136488902, 136539411, 136541331.

Xanthophyll cycle (module M01046, complete in this genome)
(1) Violaxanthin <=> Antheraxanthin. Violaxanthin + Ascorbate <=> Antheraxanthin + Dehydroascorbate + H2O (R07178, EC 1.23.5.1). Catalysed by violaxanthin de-epoxidase: 136496717.
(2) Antheraxanthin <=> Zeaxanthin. Antheraxanthin + Ascorbate <=> Zeaxanthin + Dehydroascorbate + H2O (R07179, EC 1.23.5.1). Catalysed by violaxanthin de-epoxidase: 136496717.
(3) Zeaxanthin <=> Antheraxanthin. Zeaxanthin + 2 Reduced ferredoxin + 2 H+ + Oxygen <=> Antheraxanthin + 2 Oxidized ferredoxin + H2O (R06946, EC 1.14.15.21). Catalysed by zeaxanthin epoxidase: 136490653, 136490664, 136490665, 136495372.
(4) Antheraxanthin <=> Violaxanthin. Antheraxanthin + 2 Reduced ferredoxin + 2 H+ + Oxygen <=> Violaxanthin + 2 Oxidized ferredoxin + H2O (R06947, EC 1.14.15.21). Catalysed by zeaxanthin epoxidase: 136490653, 136490664, 136490665, 136495372.

Zeaxanthin biosynthesis, lycopene => beta-carotene => zeaxanthin (module M01045, complete in this genome)
(1) Lycopene <=> gamma-Carotene (R05341, EC 5.5.1.19). Catalysed by lycopene beta-cyclase: 136466763, 136475945.
(2) gamma-Carotene <=> beta-Carotene (R03824, EC 5.5.1.19). Catalysed by lycopene beta-cyclase: 136466763, 136475945.
(3) beta-Carotene => beta-Cryptoxanthin. beta-Carotene + 2 Reduced ferredoxin + H+ + Oxygen <=> beta-Cryptoxanthin + 2 Oxidized ferredoxin + H2O (R07558, EC 1.14.15.24, 1.14.-.-). Catalysed by beta-carotene 3-hydroxylase: 136493514, 136509058, 136540749; beta-ring hydroxylase: 136464776, 136468028.
(4) beta-Cryptoxanthin => Zeaxanthin. beta-Cryptoxanthin + 2 Reduced ferredoxin + H+ + Oxygen <=> Zeaxanthin + 2 Oxidized ferredoxin + H2O (R07559, EC 1.14.15.24, 1.14.-.-). Catalysed by beta-carotene 3-hydroxylase: 136493514, 136509058, 136540749; beta-ring hydroxylase: 136464776, 136468028.

Serine biosynthesis, glycerate-3P => serine (module M00020, complete in this genome)
(1) 3-Phospho-D-glycerate <=> 3-Phosphonooxypyruvate. 3-Phospho-D-glycerate + NAD+ <=> 3-Phosphonooxypyruvate + NADH + H+ (R01513, EC 1.1.1.95). Catalysed by D-3-phosphoglycerate dehydrogenase / 2-oxoglutarate reductase: 136493913, 136493916, 136496394, 136502053.
(2) 3-Phosphonooxypyruvate <=> O-Phospho-L-serine. O-Phospho-L-serine + 2-Oxoglutarate <=> 3-Phosphonooxypyruvate + L-Glutamate (R04173, EC 2.6.1.52). Catalysed by phosphoserine aminotransferase: 136506996, 136507004, 136507404, 136540633.
(3) O-Phospho-L-serine <=> L-Serine. O-Phospho-L-serine + H2O <=> L-Serine + Orthophosphate (R00582, EC 3.1.3.3). Catalysed by phosphoserine phosphatase: 136463405, 136479586, 136480056, 136482686, 136484144, 136487064.

GABA (gamma-Aminobutyrate) shunt (module M00027, complete in this genome)
(1) L-Glutamate <=> 4-Aminobutanoate. L-Glutamate <=> 4-Aminobutanoate + CO2 (R00261, EC 4.1.1.15). Catalysed by glutamate decarboxylase: 136477098, 136477134, 136490637, 136490639, 136493066, 136519543, 136519578, 136537580, 136537637, 136540339, 136551965.
(2) 4-Aminobutanoate <=> Succinate semialdehyde. 4-Aminobutanoate + Pyruvate <=> Succinate semialdehyde + L-Alanine (R10178, EC 2.6.1.96). Catalysed by 4-aminobutyrate---pyruvate transaminase: 136471950, 136493664, 136493721, 136497452.
(3) Succinate semialdehyde <=> Succinate. Succinate semialdehyde + NAD+ + H2O <=> Succinate + NADH + H+ (R00713, EC 1.2.1.24). Catalysed by succinate-semialdehyde dehydrogenase, mitochondrial: 136462788, 136475815, 136475878.

Ethylene biosynthesis, methionine => ethylene (module M00368, complete in this genome)
(1) L-Methionine <=> S-Adenosyl-L-methionine. Reaction R00177 (136449872, 136449916, 136452065, 136456002, 136514413, 136518763), as in step 1 of module M00034.
(2) S-Adenosyl-L-methionine <=> 1-Aminocyclopropane-1-carboxylate. S-Adenosyl-L-methionine <=> 1-Aminocyclopropane-1-carboxylate + 5'-Methylthioadenosine (R00179, EC 4.4.1.14). Catalysed by 1-aminocyclopropane-1-carboxylate synthase: 136451458, 136457531, 136475640, 136538138; 1-aminocyclopropane-1-carboxylate synthase 1/2/6: 136493512.
(3) 1-Aminocyclopropane-1-carboxylate <=> Ethylene. 1-Aminocyclopropane-1-carboxylate + Ascorbate + Oxygen <=> Ethylene + Cyanide ion + Dehydroascorbate + CO2 + 2 H2O (R07214, EC 1.14.17.4). Catalysed by aminocyclopropanecarboxylate oxidase: 136452336, 136458400, 136458403, 136467835, 136475171, 136478175, 136481666, 136490017, 136512359, 136513072, 136513519, 136513639, 136516859, 136517111, 136517745, 136517765, 136522300, 136522340, 136529507, 136546341, 136549923, 136550970, 136552876.

C10-C20 isoprenoid biosynthesis, bacteria (module M00364, complete in this genome)
(1) Dimethylallyl diphosphate + Isopentenyl diphosphate <=> Geranyl diphosphate. Dimethylallyl diphosphate + Isopentenyl diphosphate <=> Diphosphate + Geranyl diphosphate (R01658, EC 2.5.1.1). Catalysed by farnesyl diphosphate synthase: 136452843, 136458835, 136493951, 136512084, 136516769, 136517342; geranylgeranyl diphosphate synthase, type II: 136451829, 136451832, 136457979, 136457984, 136467462, 136473763, 136474535, 136547069; geranyl diphosphate synthase: 136472001, 136500221, 136520460, 136520515, 136527245, 136527260.
(2) Geranyl diphosphate + Isopentenyl diphosphate <=> trans,trans-Farnesyl diphosphate. Geranyl diphosphate + Isopentenyl diphosphate <=> Diphosphate + trans,trans-Farnesyl diphosphate (R02003, EC 2.5.1.10). Catalysed by farnesyl diphosphate synthase: 136452843, 136458835, 136493951, 136512084, 136516769, 136517342; geranylgeranyl diphosphate synthase, type II: 136451829, 136451832, 136457979, 136457984, 136467462, 136473763, 136474535, 136547069.
(3) trans,trans-Farnesyl diphosphate + Isopentenyl diphosphate <=> Geranylgeranyl diphosphate. trans,trans-Farnesyl diphosphate + Isopentenyl diphosphate <=> Diphosphate + Geranylgeranyl diphosphate (R02061, EC 2.5.1.29). Catalysed by geranylgeranyl diphosphate synthase, type II: 136451829, 136451832, 136457979, 136457984, 136467462, 136473763, 136474535, 136547069.

Inositol phosphate metabolism, Ins(1,3,4)P3 => phytate (module M00132, complete in this genome)
(1) 1D-myo-Inositol 1,3,4-trisphosphate <=> 1D-myo-Inositol 1,3,4,6-tetrakisphosphate. ATP + 1D-myo-Inositol 1,3,4-trisphosphate <=> ADP + 1D-myo-Inositol 1,3,4,6-tetrakisphosphate (R03429, EC 2.7.1.159). Catalysed by inositol-1,3,4-trisphosphate 5/6-kinase / inositol-tetrakisphosphate 1-kinase: 136473570, 136473595, 136519295, 136526890, 136527450, 136535306, 136539060; inositol-1,3,4-trisphosphate 5/6-kinase: 136542163, 136550026.
(2) 1D-myo-Inositol 1,3,4,6-tetrakisphosphate <=> 1D-myo-Inositol 1,3,4,5,6-pentakisphosphate. ATP + 1D-myo-Inositol 1,3,4,6-tetrakisphosphate <=> ADP + 1D-myo-Inositol 1,3,4,5,6-pentakisphosphate (R03478, EC 2.7.1.140). Catalysed by inositol-polyphosphate multikinase: 136463462, 136473802, 136477359, 136477410.
(3) 1D-myo-Inositol 1,3,4,5,6-pentakisphosphate <=> Phytic acid. Phytic acid + ADP <=> 1D-myo-Inositol 1,3,4,5,6-pentakisphosphate + ATP (R05202, EC 2.7.1.158). Catalysed by inositol-pentakisphosphate 2-kinase: 136496430.

Flavonoid biosynthesis, naringenin => pelargonidin (module M00138, complete in this genome)
(1) Naringenin <=> Dihydrokaempferol. Naringenin + 2-Oxoglutarate + Oxygen <=> Dihydrokaempferol + Succinate + CO2 (R02444, EC 1.14.11.9). Catalysed by naringenin 3-dioxygenase: 136473396, 136493985, 136493986, 136493989, 136494229, 136494286, 136497056, 136497399, 136497660.
(2) Dihydrokaempferol <=> cis-3,4-Leucopelargonidin. cis-3,4-Leucopelargonidin + NADP+ <=> Dihydrokaempferol + NADPH + H+ (R03123, EC 1.1.1.219). Catalysed by bifunctional dihydroflavonol 4-reductase/flavanone 4-reductase: 136452553, 136458558, 136458559, 136531928, 136531932.
(3) cis-3,4-Leucopelargonidin <=> Pelargonidin. cis-3,4-Leucopelargonidin + 2-Oxoglutarate + Oxygen <=> Pelargonidin + Succinate + CO2 + 2 H2O (R04276, EC 1.14.20.4). Catalysed by anthocyanidin synthase: 136462414.

Proline biosynthesis, glutamate => proline (module M00015, complete in this genome)
(1) L-Glutamate <=> L-Glutamyl 5-phosphate. ATP + L-Glutamate <=> ADP + L-Glutamyl 5-phosphate (R00239, EC 2.7.2.11). Catalysed by delta-1-pyrroline-5-carboxylate synthetase: 136450733, 136509905.
(2) L-Glutamyl 5-phosphate <=> L-Glutamate 5-semialdehyde. L-Glutamate 5-semialdehyde + Orthophosphate + NADP+ <=> L-Glutamyl 5-phosphate + NADPH + H+ (R03313, EC 1.2.1.41). Catalysed by delta-1-pyrroline-5-carboxylate synthetase: 136450733, 136509905.
(3) L-Glutamate 5-semialdehyde <=> (S)-1-Pyrroline-5-carboxylate. L-Glutamate 5-semialdehyde <=> (S)-1-Pyrroline-5-carboxylate + H2O (R03314). Non-enzymatic.
(4) (S)-1-Pyrroline-5-carboxylate <=> L-Proline. Reaction R01251 (136451099, 136457128), as in step 3 of module M00972.

Acylglycerol degradation (module M00098, complete in this genome)
(1) Triacylglycerol <=> 1,2-Diacyl-sn-glycerol. Triacylglycerol + H2O <=> 1,2-Diacyl-sn-glycerol + Fatty acid (R02250, EC 3.1.1.3). Catalysed by TAG lipase / steryl ester hydrolase / phospholipase A2 / LPA acyltransferase: 136450474, 136450596, 136459058.
(2) 1,2-Diacyl-sn-glycerol <=> 1-Acylglycerol. 1,2-Diacyl-sn-glycerol + H2O <=> 1-Acylglycerol + Fatty acid (R02687, EC 3.1.1.3). Catalysed by TAG lipase / steryl ester hydrolase / phospholipase A2 / LPA acyltransferase: 136450474, 136450596, 136459058.
(3) 1-Acylglycerol <=> Glycerol. 1-Acylglycerol + H2O <=> Glycerol + Fatty acid (R01351, EC 3.1.1.23). Catalysed by acylglycerol lipase: 136453511, 136453513, 136455313, 136455314, 136457305, 136519603, 136546172, 136550287, 136550290, 136552388.

Betaine biosynthesis, choline => betaine (module M00555, complete in this genome)
(1) Choline <=> Betaine aldehyde. Choline + Oxygen + 2 Reduced ferredoxin + 2 H+ <=> Betaine aldehyde + 2 H2O + 2 Oxidized ferredoxin (R07409, EC 1.14.15.7). Catalysed by choline monooxygenase: 136520355, 136520733, 136533647.
